A KEGG organism pathway
Organism: Luteipulveratus mongoliensis (Prokaryotes > Bacteria > Actinomycetota > Luteipulveratus) (part 4 of 8)
Derived from the reference map by orthology, which does not show that the pathway is active here.

Reaction sequence 58:
(8) Sirohydrochlorin <=> Siroheme. Siroheme + 2 H+ <=> Fe2+ + Sirohydrochlorin (R02864, EC 4.99.1.4). Catalysed by uroporphyrin-III C-methyltransferase / precorrin-2 dehydrogenase / sirohydrochlorin ferrochelatase: VV02_06095.

Reaction sequence 59 (genes listed for only part of it):
(1) Phenylacetic acid <=> Phenylacetyl-CoA. ATP + Phenylacetic acid + CoA <=> AMP + Diphosphate + Phenylacetyl-CoA (R02539, EC 6.2.1.30). Catalysed by phenylacetate-CoA ligase: VV02_25305.
(2) Phenylacetyl-CoA <=> 2-(1,2-Epoxy-1,2-dihydrophenyl)acetyl-CoA. Phenylacetyl-CoA + Oxygen + NADPH + H+ <=> 2-(1,2-Epoxy-1,2-dihydrophenyl)acetyl-CoA + H2O + NADP+ (R09838, EC 1.14.13.149). Catalysed by ring-1,2-phenylacetyl-CoA epoxidase subunit PaaA: VV02_18290; ring-1,2-phenylacetyl-CoA epoxidase subunit PaaB: paaB (VV02_18285); ring-1,2-phenylacetyl-CoA epoxidase subunit PaaC: VV02_18280; ring-1,2-phenylacetyl-CoA epoxidase subunit PaaD: VV02_18275; ring-1,2-phenylacetyl-CoA epoxidase subunit PaaE: VV02_18270.
(3) 2-(1,2-Epoxy-1,2-dihydrophenyl)acetyl-CoA <=> 2-Oxepin-2(3H)-ylideneacetyl-CoA (R09837, EC 5.3.3.18). Catalysed by 2-(1,2-epoxy-1,2-dihydrophenyl)acetyl-CoA isomerase: VV02_20350.
(4) 2-Oxepin-2(3H)-ylideneacetyl-CoA <=> 3-Oxo-5,6-dehydrosuberyl-CoA semialdehyde. Reaction R09836. No gene is listed for this step.
(5) 3-Oxo-5,6-dehydrosuberyl-CoA semialdehyde <=> 3-Oxo-5,6-dehydrosuberyl-CoA. Reaction R09820. No gene is listed for this step.
(6) 3-Oxo-5,6-dehydrosuberyl-CoA <=> 5-Carboxy-2-pentenoyl-CoA. 3-Oxo-5,6-dehydrosuberyl-CoA + CoA <=> 5-Carboxy-2-pentenoyl-CoA + Acetyl-CoA (R09839, EC 2.3.1.223). Catalysed by 2-(1,2-epoxy-1,2-dihydrophenyl)acetyl-CoA isomerase: VV02_20350.
(7) 5-Carboxy-2-pentenoyl-CoA <=> (3S)-3-Hydroxyadipyl-CoA. 5-Carboxy-2-pentenoyl-CoA + H2O <=> (3S)-3-Hydroxyadipyl-CoA (R06942, EC 4.2.1.17). Catalysed by enoyl-CoA hydratase: VV02_19145; 3-hydroxyacyl-CoA dehydrogenase / enoyl-CoA hydratase / 3-hydroxybutyryl-CoA epimerase: VV02_00105.
(8) (3S)-3-Hydroxyadipyl-CoA <=> 3-Oxoadipyl-CoA. (3S)-3-Hydroxyadipyl-CoA + NAD+ <=> 3-Oxoadipyl-CoA + NADH + H+ (R06941, EC 1.1.1.157, 1.1.1.35). Catalysed by 3-hydroxybutyryl-CoA dehydrogenase: VV02_19415, VV02_25295; 3-hydroxyacyl-CoA dehydrogenase / enoyl-CoA hydratase / 3-hydroxybutyryl-CoA epimerase: VV02_00105.
(9) 3-Oxoadipyl-CoA <=> Succinyl-CoA. Succinyl-CoA + Acetyl-CoA <=> CoA + 3-Oxoadipyl-CoA (R00829, EC 2.3.1.16). Catalysed by acetyl-CoA acyltransferase: VV02_16280.

Reaction sequence 60 (genes listed for only part of it):
(1) Phosphoenolpyruvate + D-Erythrose 4-phosphate <=> 2-Dehydro-3-deoxy-D-arabino-heptonate 7-phosphate. Phosphoenolpyruvate + D-Erythrose 4-phosphate + H2O <=> 2-Dehydro-3-deoxy-D-arabino-heptonate 7-phosphate + Orthophosphate (R01826, EC 2.5.1.54). Catalysed by 3-deoxy-7-phosphoheptulonate synthase: VV02_16860.
(2) 2-Dehydro-3-deoxy-D-arabino-heptonate 7-phosphate <=> 3-Dehydroquinate. 2-Dehydro-3-deoxy-D-arabino-heptonate 7-phosphate <=> 3-Dehydroquinate + Orthophosphate (R03083, EC 4.2.3.4). Catalysed by 3-dehydroquinate synthase: VV02_13945.
(3) 3-Dehydroquinate <=> 3-Dehydroshikimate. 3-Dehydroquinate <=> 3-Dehydroshikimate + H2O (R03084, EC 4.2.1.10). Catalysed by 3-dehydroquinate dehydratase II: VV02_25070.
(4) 3-Dehydroshikimate <=> Shikimate. Reaction R02413. No gene is listed for this step.
(5) Shikimate <=> Shikimate 3-phosphate. ATP + Shikimate <=> ADP + Shikimate 3-phosphate (R02412, EC 2.7.1.71). Catalysed by shikimate kinase: VV02_13940.
(6) Shikimate 3-phosphate <=> 5-O-(1-Carboxyvinyl)-3-phosphoshikimate. Phosphoenolpyruvate + Shikimate 3-phosphate <=> Orthophosphate + 5-O-(1-Carboxyvinyl)-3-phosphoshikimate (R03460, EC 2.5.1.19). Catalysed by 3-phosphoshikimate 1-carboxyvinyltransferase: VV02_19880.
(7) 5-O-(1-Carboxyvinyl)-3-phosphoshikimate <=> Chorismate. 5-O-(1-Carboxyvinyl)-3-phosphoshikimate <=> Chorismate + Orthophosphate (R01714, EC 4.2.3.5). Catalysed by chorismate synthase: VV02_13935.

Reaction sequence 61:
(1) Chorismate <=> Anthranilate. Chorismate + Ammonia <=> Anthranilate + Pyruvate + H2O (R00985, EC 4.1.3.27). Catalysed by anthranilate synthase component I: VV02_14195. Alternatively: Chorismate + L-Glutamine <=> Anthranilate + Pyruvate + L-Glutamate (R00986, EC 4.1.3.27). Catalysed by anthranilate synthase component I: VV02_14195.
(2) Anthranilate <=> N-(5-Phospho-D-ribosyl)anthranilate. N-(5-Phospho-D-ribosyl)anthranilate + Diphosphate <=> Anthranilate + 5-Phospho-alpha-D-ribose 1-diphosphate (R01073, EC 2.4.2.18). Catalysed by anthranilate phosphoribosyltransferase: VV02_16945.
(3) N-(5-Phospho-D-ribosyl)anthranilate <=> 1-(2-Carboxyphenylamino)-1-deoxy-D-ribulose 5-phosphate (R03509, EC 5.3.1.24). Catalysed by phosphoribosyl isomerase A: VV02_13525.
(4) 1-(2-Carboxyphenylamino)-1-deoxy-D-ribulose 5-phosphate <=> Indoleglycerol phosphate. 1-(2-Carboxyphenylamino)-1-deoxy-D-ribulose 5-phosphate <=> Indoleglycerol phosphate + CO2 + H2O (R03508, EC 4.1.1.48). Catalysed by indole-3-glycerol phosphate synthase: VV02_14210.
(5) Indoleglycerol phosphate <=> L-Tryptophan. L-Serine + Indoleglycerol phosphate <=> L-Tryptophan + D-Glyceraldehyde 3-phosphate + H2O (R02722, EC 4.2.1.20). Catalysed by tryptophan synthase alpha chain: VV02_14220; tryptophan synthase beta chain: VV02_14215.

Reaction sequence 62:
(1) L-Glutamine <=> Carbamoyl phosphate. 2 ATP + L-Glutamine + HCO3- + H2O <=> 2 ADP + Orthophosphate + L-Glutamate + Carbamoyl phosphate (R00575, EC 6.3.5.5). Catalysed by carbamoyl-phosphate synthase large subunit: carB (VV02_14010); carbamoyl-phosphate synthase small subunit: VV02_14005.
(2) Carbamoyl phosphate <=> N-Carbamoyl-L-aspartate. Carbamoyl phosphate + L-Aspartate <=> Orthophosphate + N-Carbamoyl-L-aspartate (R01397, EC 2.1.3.2). Catalysed by aspartate carbamoyltransferase catalytic subunit: VV02_13995.
(3) N-Carbamoyl-L-aspartate <=> (S)-Dihydroorotate. (S)-Dihydroorotate + H2O <=> N-Carbamoyl-L-aspartate (R01993, EC 3.5.2.3). Catalysed by dihydroorotase: VV02_14000.
(4) (S)-Dihydroorotate <=> Orotate. (S)-Dihydroorotate + Quinone <=> Orotate + Hydroquinone (R01868, EC 1.3.5.2). Catalysed by dihydroorotate dehydrogenase: VV02_10045.
(5) Orotate + 5-Phospho-alpha-D-ribose 1-diphosphate <=> Orotidine 5'-phosphate. Orotidine 5'-phosphate + Diphosphate <=> Orotate + 5-Phospho-alpha-D-ribose 1-diphosphate (R01870, EC 2.4.2.10). Catalysed by orotate phosphoribosyltransferase: VV02_00215, VV02_06035.
(6) Orotidine 5'-phosphate <=> UMP. Orotidine 5'-phosphate <=> UMP + CO2 (R00965, EC 4.1.1.23). Catalysed by orotidine-5'-phosphate decarboxylase: VV02_14015.

Reaction sequence 63:
(1) 5-Amino-6-(1-D-ribitylamino)uracil <=> 5-Amino-5-(4-hydroxybenzyl)-6-(D-ribitylimino)-5,6-dihydrouracil. 5-Amino-6-(1-D-ribitylamino)uracil + L-Tyrosine + S-Adenosyl-L-methionine <=> 5-Amino-5-(4-hydroxybenzyl)-6-(D-ribitylimino)-5,6-dihydrouracil + Iminoglycine + L-Methionine + 5'-Deoxyadenosine (R12161, EC 2.5.1.147). Catalysed by FO synthase: fbiC (VV02_14120).
(2) 5-Amino-5-(4-hydroxybenzyl)-6-(D-ribitylimino)-5,6-dihydrouracil <=> 7,8-Didemethyl-8-hydroxy-5-deazariboflavin. 5-Amino-5-(4-hydroxybenzyl)-6-(D-ribitylimino)-5,6-dihydrouracil + S-Adenosyl-L-methionine <=> 7,8-Didemethyl-8-hydroxy-5-deazariboflavin + Ammonia + L-Methionine + 5'-Deoxyadenosine (R12162, EC 4.3.1.32). Catalysed by FO synthase: fbiC.
(3) New starting compound: (2S)-2-Phospholactate <=> (2S)-Lactyl-2-diphospho-5'-guanosine. (2S)-2-Phospholactate + GTP <=> (2S)-Lactyl-2-diphospho-5'-guanosine + Diphosphate (R09397, EC 2.7.7.68). Catalysed by 2-phospho-L-lactate/phosphoenolpyruvate guanylyltransferase: VV02_11535.
(4) (2S)-Lactyl-2-diphospho-5'-guanosine + 7,8-Didemethyl-8-hydroxy-5-deazariboflavin <=> Coenzyme F420-0. 7,8-Didemethyl-8-hydroxy-5-deazariboflavin + (2S)-Lactyl-2-diphospho-5'-guanosine <=> Coenzyme F420-0 + GMP (R09398, EC 2.7.8.28). Catalysed by LPPG:FO 2-phospho-L-lactate transferase: VV02_10695.
(5) Coenzyme F420-0 <=> Coenzyme F420-1. Coenzyme F420-0 + GTP + L-Glutamate <=> Coenzyme F420-1 + GDP + Orthophosphate (R09399, EC 6.3.2.31). Catalysed by coenzyme F420-0:L-glutamate ligase / coenzyme F420-1:gamma-L-glutamate ligase: VV02_10690.
(6) Coenzyme F420-1 <=> Coenzyme F420. Coenzyme F420-1 + GTP + L-Glutamate <=> Coenzyme F420 + GDP + Orthophosphate (R09400, EC 6.3.2.34). Catalysed by coenzyme F420-0:L-glutamate ligase / coenzyme F420-1:gamma-L-glutamate ligase: VV02_10690.

Reaction sequence 64 (genes listed for only part of it):
(1) Sulfur-carrier protein <=> Adenylyl-[sulfur-carrier protein]. Reaction R07459. No gene is listed for this step.
(2) Adenylyl-[sulfur-carrier protein] <=> Thiocarboxy-[sulfur-carrier protein]. Reaction R07461. No gene is listed for this step.
(3) New starting compound: Glycine <=> Iminoglycine. Glycine + Oxygen <=> Iminoglycine + Hydrogen peroxide (R07463, EC 1.4.3.19). Catalysed by glycine oxidase: VV02_15985.
(4) 1-Deoxy-D-xylulose 5-phosphate + Iminoglycine + Thiocarboxy-[sulfur-carrier protein] <=> 2-[(2R,5Z)-2-Carboxy-4-methylthiazol-5(2H)-ylidene]ethyl phosphate. 1-Deoxy-D-xylulose 5-phosphate + Iminoglycine + Thiocarboxy-[sulfur-carrier protein] <=> 2-[(2R,5Z)-2-Carboxy-4-methylthiazol-5(2H)-ylidene]ethyl phosphate + Sulfur-carrier protein + 2 H2O (R10247, EC 2.8.1.10). Catalysed by thiazole synthase: VV02_15995.
(5) 2-[(2R,5Z)-2-Carboxy-4-methylthiazol-5(2H)-ylidene]ethyl phosphate <=> 2-(2-Carboxy-4-methylthiazol-5-yl)ethyl phosphate. Reaction R09977. No gene is listed for this step.
(6) New starting compound: Aminoimidazole ribotide <=> 4-Amino-2-methyl-5-(phosphooxymethyl)pyrimidine. Aminoimidazole ribotide + S-Adenosyl-L-methionine <=> 4-Amino-2-methyl-5-(phosphooxymethyl)pyrimidine + 5'-Deoxyadenosine + L-Methionine + Formate + CO (R03472, EC 4.1.99.17). Catalysed by phosphomethylpyrimidine synthase: VV02_16005.
(7) 4-Amino-2-methyl-5-(phosphooxymethyl)pyrimidine <=> 4-Amino-5-hydroxymethyl-2-methylpyrimidine diphosphate. ATP + 4-Amino-2-methyl-5-(phosphooxymethyl)pyrimidine <=> ADP + 4-Amino-5-hydroxymethyl-2-methylpyrimidine diphosphate (R04509, EC 2.7.4.7). Catalysed by hydroxymethylpyrimidine/phosphomethylpyrimidine kinase: VV02_01185.
(8) 4-Amino-5-hydroxymethyl-2-methylpyrimidine diphosphate + 2-(2-Carboxy-4-methylthiazol-5-yl)ethyl phosphate <=> Thiamin monophosphate. 4-Amino-5-hydroxymethyl-2-methylpyrimidine diphosphate + 2-(2-Carboxy-4-methylthiazol-5-yl)ethyl phosphate <=> Thiamin monophosphate + Diphosphate + CO2 (R10712, EC 2.5.1.3). Catalysed by thiamine-phosphate pyrophosphorylase: VV02_01180, VV02_16000.
(9) Thiamin monophosphate <=> Thiamin diphosphate. ATP + Thiamin monophosphate <=> ADP + Thiamin diphosphate (R00617, EC 2.7.4.16). Catalysed by thiamine-monophosphate kinase: VV02_11570.

Reaction sequence 65 (genes listed for only part of it):
(1) Xanthine <=> Urate. Reaction R02103 (VV02_14900, VV02_14905), as in step 7 of reaction sequence 17.
(2) Urate <=> 5-Hydroxyisourate. Urate + Oxygen + H2O <=> 5-Hydroxyisourate + Hydrogen peroxide (R02106, EC 1.7.3.3). Catalysed by urate oxidase: VV02_25695.
(3) 5-Hydroxyisourate <=> 5-Hydroxy-2-oxo-4-ureido-2,5-dihydro-1H-imidazole-5-carboxylate. 5-Hydroxyisourate + H2O <=> 5-Hydroxy-2-oxo-4-ureido-2,5-dihydro-1H-imidazole-5-carboxylate (R06601, EC 3.5.2.17). Catalysed by 5-hydroxyisourate hydrolase: VV02_25700.
(4) 5-Hydroxy-2-oxo-4-ureido-2,5-dihydro-1H-imidazole-5-carboxylate <=> (S)-Allantoin. 5-Hydroxy-2-oxo-4-ureido-2,5-dihydro-1H-imidazole-5-carboxylate <=> (S)-Allantoin + CO2 (R06604, EC 4.1.1.97). Catalysed by 2-oxo-4-hydroxy-4-carboxy-5-ureidoimidazoline decarboxylase: VV02_25705.
(5) (S)-Allantoin <=> Allantoate. (S)-Allantoin + H2O <=> Allantoate (R02425, EC 3.5.2.5). Catalysed by allantoinase: VV02_25745.
(6) Allantoate <=> Urea. Reaction R02422. No gene is listed for this step.

Reaction sequence 66 (genes listed for only part of it):
(1) Oxaloacetate + Propanoyl-CoA <=> 2-Methylcitrate. Reaction R00931. No gene is listed for this step.
(2) 2-Methylcitrate <=> 2-Methyl-trans-aconitate. Reaction R11263. No gene is listed for this step.
(3) 2-Methyl-trans-aconitate <=> (Z)-But-2-ene-1,2,3-tricarboxylate. Reaction R11264. No gene is listed for this step.
(4) (Z)-But-2-ene-1,2,3-tricarboxylate <=> (2S,3R)-3-Hydroxybutane-1,2,3-tricarboxylate. (2S,3R)-3-Hydroxybutane-1,2,3-tricarboxylate <=> (Z)-But-2-ene-1,2,3-tricarboxylate + H2O (R04425, EC 4.2.1.99). Catalysed by aconitate hydratase A / 2-methylisocitrate dehydratase: acnA.
(5) (2S,3R)-3-Hydroxybutane-1,2,3-tricarboxylate <=> Succinate. (2S,3R)-3-Hydroxybutane-1,2,3-tricarboxylate <=> Pyruvate + Succinate (R00409, EC 4.1.3.30). Catalysed by isocitrate/methylisocitrate lyase: VV02_11810.
(6) Succinate <=> Fumarate. Reaction R02164 (sdhA, VV02_10015, VV02_10030, VV02_10020), as in step 8 of reaction sequence 2.
(7) Fumarate <=> (S)-Malate. Reaction R01082 (VV02_20795, aspA), as in step 9 of reaction sequence 2.
(8) (S)-Malate <=> Oxaloacetate. Reaction R00342 (VV02_09835), as in step 10 of reaction sequence 2.

Reaction sequence 67 (genes listed for only part of it):
(1) Uracil <=> 5,6-Dihydrouracil. Reaction R00978 or R00977. No gene is listed for this step.
(2) 5,6-Dihydrouracil <=> 3-Ureidopropionate. 5,6-Dihydrouracil + H2O <=> 3-Ureidopropionate (R02269, EC 3.5.2.2). Catalysed by dihydropyrimidinase: VV02_18445.
(3) 3-Ureidopropionate <=> beta-Alanine. 3-Ureidopropionate + H2O <=> beta-Alanine + CO2 + Ammonia (R00905, EC 3.5.1.6). Catalysed by beta-ureidopropionase: VV02_18435; beta-ureidopropionase / N-carbamoyl-L-amino-acid hydrolase: VV02_04860.
(4) New starting compound: Thymine <=> (R)-5,6-Dihydrothymine. Reaction R01415 or R11026. No gene is listed for this step.
(5) (R)-5,6-Dihydrothymine <=> (R)-3-Ureidoisobutyrate. (R)-5,6-Dihydrothymine + H2O <=> (R)-3-Ureidoisobutyrate (R03055, EC 3.5.2.2). Catalysed by dihydropyrimidinase: VV02_18445.
(6) (R)-3-Ureidoisobutyrate <=> (R)-3-Amino-2-methylpropanoate. (R)-3-Ureidoisobutyrate + H2O <=> (R)-3-Amino-2-methylpropanoate + CO2 + Ammonia (R04666, EC 3.5.1.6). Catalysed by beta-ureidopropionase: VV02_18435; beta-ureidopropionase / N-carbamoyl-L-amino-acid hydrolase: VV02_04860.

Reaction sequence 68 (genes listed for only part of it):
(1) L-Tyrosine <=> 3-(4-Hydroxyphenyl)pyruvate. L-Tyrosine + 2-Oxoglutarate <=> 3-(4-Hydroxyphenyl)pyruvate + L-Glutamate (R00734, EC 2.6.1.9). Catalysed by histidinol-phosphate aminotransferase: VV02_13505, VV02_25260.
(2) 3-(4-Hydroxyphenyl)pyruvate <=> Homogentisate. 3-(4-Hydroxyphenyl)pyruvate + Oxygen <=> Homogentisate + CO2 (R02521, EC 1.13.11.27). Catalysed by 4-hydroxyphenylpyruvate dioxygenase: VV02_11250.
(3) Homogentisate <=> 4-Maleylacetoacetate. Homogentisate + Oxygen <=> 4-Maleylacetoacetate (R02519, EC 1.13.11.5). Catalysed by homogentisate 1,2-dioxygenase: VV02_11395.
(4) 4-Maleylacetoacetate <=> 4-Fumarylacetoacetate. Reaction R03181. No gene is listed for this step.
(5) 4-Fumarylacetoacetate <=> Acetoacetate + Fumarate. Acetoacetate + Fumarate <=> 4-Fumarylacetoacetate + H2O (R01364, EC 3.7.1.2). Catalysed by fumarylacetoacetase: VV02_11385.

Reaction sequence 69 (genes listed for only part of it):
(1) D-Glucose 1-phosphate <=> ADP-glucose. ATP + D-Glucose 1-phosphate <=> Diphosphate + ADP-glucose (R00948, EC 2.7.7.27). Catalysed by glucose-1-phosphate adenylyltransferase: VV02_14785.
(2) ADP-glucose <=> Amylose. Reaction R02421. No gene is listed for this step.
(3) Amylose <=> Starch. Reaction R02110. No gene is listed for this step.
(4) Starch <=> Maltodextrin. Starch + n H2O <=> (n+1) Maltodextrin (R11261, EC 3.2.1.68). Catalysed by isoamylase: VV02_14880, VV02_19155.
(5) Maltodextrin <=> 1-alpha-D-[(1->4)-alpha-D-Glucosyl](n-1)-alpha-D-glucopyranoside (R01824, EC 5.4.99.15). Catalysed by (1->4)-alpha-D-glucan 1-alpha-D-glucosylmutase: VV02_07100.
(6) 1-alpha-D-[(1->4)-alpha-D-Glucosyl](n-1)-alpha-D-glucopyranoside <=> alpha,alpha-Trehalose. 1-alpha-D-[(1->4)-alpha-D-Glucosyl](n-1)-alpha-D-glucopyranoside + H2O <=> alpha,alpha-Trehalose + Maltodextrin (R11256, EC 3.2.1.141). Catalysed by maltooligosyltrehalose trehalohydrolase: VV02_07105.

Reaction sequence 70 (genes listed for only part of it):
(1) GTP <=> (8S)-3',8-Cyclo-7,8-dihydroguanosine 5'-triphosphate. GTP + S-Adenosyl-L-methionine + Reduced acceptor <=> (8S)-3',8-Cyclo-7,8-dihydroguanosine 5'-triphosphate + 5'-Deoxyadenosine + L-Methionine + Acceptor (R09394, EC 4.1.99.22). Catalysed by GTP 3',8-cyclase: VV02_14720.
(2) (8S)-3',8-Cyclo-7,8-dihydroguanosine 5'-triphosphate <=> Precursor Z. (8S)-3',8-Cyclo-7,8-dihydroguanosine 5'-triphosphate + H2O <=> Precursor Z + Diphosphate (R11372, EC 4.6.1.17). Catalysed by cyclic pyranopterin monophosphate synthase: VV02_08425.
(3) Precursor Z <=> Molybdopterin. Precursor Z + 2 Thiocarboxy-[sulfur-carrier protein] <=> Molybdopterin + 2 Sulfur-carrier protein (R09395, EC 2.8.1.12). Catalysed by molybdopterin synthase catalytic subunit: VV02_20035.
(4) Molybdopterin <=> Adenylated molybdopterin. Reaction R09726. No gene is listed for this step.
(5) Adenylated molybdopterin <=> Molybdoenzyme molybdenum cofactor. Adenylated molybdopterin + Molybdate <=> Molybdoenzyme molybdenum cofactor + AMP + H2O (R09735, EC 2.10.1.1). Catalysed by molybdopterin molybdotransferase: VV02_08420.

Reaction sequence 71:
(1) Chorismate <=> Prephenate (R01715, EC 5.4.99.5). Catalysed by chorismate mutase: VV02_06300.
(2) Prephenate <=> Phenylpyruvate. Prephenate <=> Phenylpyruvate + H2O + CO2 (R01373, EC 4.2.1.51, 4.2.1.91). Catalysed by cyclohexadienyl dehydratase: VV02_07970; prephenate dehydratase: VV02_25755.
(3) Phenylpyruvate <=> L-Phenylalanine. L-Phenylalanine + 2-Oxoglutarate <=> Phenylpyruvate + L-Glutamate (R00694, EC 2.6.1.9). Catalysed by histidinol-phosphate aminotransferase: VV02_13505, VV02_25260.

Reaction sequence 72 (genes listed for only part of it):
(1) L-Glutamate <=> 4-Aminobutanoate. Reaction R00261. No gene is listed for this step.
(2) 4-Aminobutanoate <=> Succinate semialdehyde. 4-Aminobutanoate + 2-Oxoglutarate <=> Succinate semialdehyde + L-Glutamate (R01648, EC 2.6.1.19). Catalysed by 4-aminobutyrate aminotransferase: VV02_11270; 4-aminobutyrate aminotransferase / (S)-3-amino-2-methylpropionate transaminase / 5-aminovalerate transaminase: VV02_19895.
(3) Succinate semialdehyde <=> Succinate. Succinate semialdehyde + NAD+ + H2O <=> Succinate + NADH + H+ (R00713, EC 1.2.1.16). Catalysed by succinate-semialdehyde dehydrogenase / glutarate-semialdehyde dehydrogenase: gabD2 (VV02_09575), VV02_11275, VV02_12135. Alternatively: Succinate semialdehyde + NADP+ + H2O <=> Succinate + NADPH + H+ (R00714, EC 1.2.1.16, 1.2.1.79). Catalysed by succinate-semialdehyde dehydrogenase / glutarate-semialdehyde dehydrogenase: gabD2, VV02_11275, VV02_12135.

Reaction sequence 73:
(1) Dimethylallyl diphosphate + Isopentenyl diphosphate <=> Geranyl diphosphate. Dimethylallyl diphosphate + Isopentenyl diphosphate <=> Diphosphate + Geranyl diphosphate (R01658, EC 2.5.1.1). Catalysed by geranylgeranyl diphosphate synthase, type I: VV02_16825.
(2) Geranyl diphosphate + Isopentenyl diphosphate <=> trans,trans-Farnesyl diphosphate. Geranyl diphosphate + Isopentenyl diphosphate <=> Diphosphate + trans,trans-Farnesyl diphosphate (R02003, EC 2.5.1.10). Catalysed by geranylgeranyl diphosphate synthase, type I: VV02_16825.
(3) trans,trans-Farnesyl diphosphate + Isopentenyl diphosphate <=> Geranylgeranyl diphosphate. trans,trans-Farnesyl diphosphate + Isopentenyl diphosphate <=> Diphosphate + Geranylgeranyl diphosphate (R02061, EC 2.5.1.29). Catalysed by geranylgeranyl diphosphate synthase, type I: VV02_16825.

Reaction sequence 74 (genes listed for only part of it):
(1) Tetrahydrofolate <=> 5,10-Methylenetetrahydrofolate. 5,10-Methylenetetrahydrofolate + Glycine + H2O <=> Tetrahydrofolate + L-Serine (R00945, EC 2.1.2.1). Catalysed by glycine hydroxymethyltransferase: VV02_19515.
(2) 5,10-Methylenetetrahydrofolate <=> 5,10-Methenyltetrahydrofolate. 5,10-Methylenetetrahydrofolate + NADP+ <=> 5,10-Methenyltetrahydrofolate + NADPH (R01220, EC 1.5.1.5). Catalysed by methylenetetrahydrofolate dehydrogenase (NADP+) / methenyltetrahydrofolate cyclohydrolase: VV02_09825.
(3) 5,10-Methenyltetrahydrofolate <=> 10-Formyltetrahydrofolate. 5,10-Methenyltetrahydrofolate + H2O <=> 10-Formyltetrahydrofolate + H+ (R01655, EC 3.5.4.9). Catalysed by methylenetetrahydrofolate dehydrogenase (NADP+) / methenyltetrahydrofolate cyclohydrolase: VV02_09825.
(4) 10-Formyltetrahydrofolate <=> Tetrahydrofolate. Reaction R00943. No gene is listed for this step.

Reaction sequence 75 (genes listed for only part of it):
(1) L-Histidine <=> Urocanate. L-Histidine <=> Urocanate + Ammonia (R01168, EC 4.3.1.3). Catalysed by histidine ammonia-lyase: VV02_04815.
(2) Urocanate <=> 4-Imidazolone-5-propanoate. 4-Imidazolone-5-propanoate <=> Urocanate + H2O (R02914, EC 4.2.1.49). Catalysed by urocanate hydratase: VV02_04825.
(3) 4-Imidazolone-5-propanoate <=> N-Formimino-L-glutamate. 4-Imidazolone-5-propanoate + H2O <=> N-Formimino-L-glutamate (R02288, EC 3.5.2.7). Catalysed by imidazolonepropionase: VV02_04870.
(4) N-Formimino-L-glutamate <=> N-Formyl-L-glutamate. Reaction R02286. No gene is listed for this step.
(5) N-Formyl-L-glutamate <=> L-Glutamate. Reaction R00525. No gene is listed for this step.

Reaction sequence 76 (genes listed for only part of it):
(1) Pimeloyl-[acyl-carrier protein] <=> 8-Amino-7-oxononanoate. Reaction R10124. No gene is listed for this step.
(2) New starting compound: Pimeloyl-CoA <=> 8-Amino-7-oxononanoate. Reaction R03210. No gene is listed for this step.
(3) 8-Amino-7-oxononanoate <=> 7,8-Diaminononanoate. S-Adenosyl-L-methionine + 8-Amino-7-oxononanoate <=> S-Adenosyl-4-methylthio-2-oxobutanoate + 7,8-Diaminononanoate (R03231, EC 2.6.1.62). Catalysed by adenosylmethionine---8-amino-7-oxononanoate aminotransferase: VV02_02325.
(4) 7,8-Diaminononanoate <=> Dethiobiotin. ATP + 7,8-Diaminononanoate + CO2 <=> ADP + Orthophosphate + Dethiobiotin (R03182, EC 6.3.3.3). Catalysed by dethiobiotin synthetase: VV02_02315.
(5) Dethiobiotin <=> Biotin. Dethiobiotin + Sulfur donor + 2 S-Adenosyl-L-methionine + 2 e- + 2 H+ <=> Biotin + 2 L-Methionine + 2 5'-Deoxyadenosine (R01078, EC 2.8.1.6). Catalysed by biotin synthase: VV02_01215.

Reaction sequence 77 (genes listed for only part of it):
(1) Pyruvate <=> (R)-2-Methylmalate. Reaction R07399. No gene is listed for this step.
(2) (R)-2-Methylmalate <=> 2-Methylmaleate. (R)-2-Methylmalate <=> 2-Methylmaleate + H2O (R03896, EC 4.2.1.35). Catalysed by 3-isopropylmalate/(R)-2-methylmalate dehydratase large subunit: VV02_11515; 3-isopropylmalate/(R)-2-methylmalate dehydratase small subunit: VV02_11520.
(3) 2-Methylmaleate <=> D-erythro-3-Methylmalate. 2-Methylmaleate + H2O <=> D-erythro-3-Methylmalate (R03898, EC 4.2.1.35). Catalysed by 3-isopropylmalate/(R)-2-methylmalate dehydratase large subunit: VV02_11515; 3-isopropylmalate/(R)-2-methylmalate dehydratase small subunit: VV02_11520.
(4) D-erythro-3-Methylmalate <=> 2-Oxobutanoate. 2-Oxobutanoate + CO2 + NADH + H+ <=> D-erythro-3-Methylmalate + NAD+ (R00994, EC 1.1.1.85). Catalysed by 3-isopropylmalate dehydrogenase: VV02_18930.

Reaction sequence 78 (genes listed for only part of it):
(1) 5-(2-Hydroxyethyl)-4-methylthiazole <=> 4-Methyl-5-(2-phosphooxyethyl)thiazole. Reaction R04448. No gene is listed for this step.
(2) New starting compound: 4-Amino-5-hydroxymethyl-2-methylpyrimidine <=> 4-Amino-2-methyl-5-(phosphooxymethyl)pyrimidine. ATP + 4-Amino-5-hydroxymethyl-2-methylpyrimidine <=> ADP + 4-Amino-2-methyl-5-(phosphooxymethyl)pyrimidine (R03471, EC 2.7.1.49). Catalysed by hydroxymethylpyrimidine/phosphomethylpyrimidine kinase: VV02_01185.
(3) 4-Amino-2-methyl-5-(phosphooxymethyl)pyrimidine <=> 4-Amino-5-hydroxymethyl-2-methylpyrimidine diphosphate. Reaction R04509 (VV02_01185), as in step 7 of reaction sequence 64.
(4) 4-Amino-5-hydroxymethyl-2-methylpyrimidine diphosphate + 4-Methyl-5-(2-phosphooxyethyl)thiazole <=> Thiamin monophosphate. 4-Amino-5-hydroxymethyl-2-methylpyrimidine diphosphate + 4-Methyl-5-(2-phosphooxyethyl)thiazole <=> Diphosphate + Thiamin monophosphate (R03223, EC 2.5.1.3). Catalysed by thiamine-phosphate pyrophosphorylase: VV02_01180, VV02_16000.

Reaction sequence 79 (genes listed for only part of it):
(1) 3-Phospho-D-glycerate <=> 3-Phosphonooxypyruvate. 3-Phospho-D-glycerate + NAD+ <=> 3-Phosphonooxypyruvate + NADH + H+ (R01513, EC 1.1.1.95). Catalysed by D-3-phosphoglycerate dehydrogenase / 2-oxoglutarate reductase: VV02_17595.
(2) 3-Phosphonooxypyruvate <=> O-Phospho-L-serine. O-Phospho-L-serine + 2-Oxoglutarate <=> 3-Phosphonooxypyruvate + L-Glutamate (R04173, EC 2.6.1.52). Catalysed by phosphoserine aminotransferase: VV02_08155.
(3) O-Phospho-L-serine <=> L-Serine. Reaction R00582. No gene is listed for this step.

Reaction sequence 80 (genes listed for only part of it):
(1) Triacylglycerol <=> 1,2-Diacyl-sn-glycerol. Triacylglycerol + H2O <=> 1,2-Diacyl-sn-glycerol + Fatty acid (R02250, EC 3.1.1.3). Catalysed by triacylglycerol lipase: VV02_05355, VV02_05365.
(2) 1,2-Diacyl-sn-glycerol <=> 1-Acylglycerol. 1,2-Diacyl-sn-glycerol + H2O <=> 1-Acylglycerol + Fatty acid (R02687, EC 3.1.1.3). Catalysed by triacylglycerol lipase: VV02_05355, VV02_05365.
(3) 1-Acylglycerol <=> Glycerol. Reaction R01351. No gene is listed for this step.

Reaction sequence 81:
(1) Nitrate <=> Nitrite. Nitrite + Acceptor + H2O <=> Nitrate + Reduced acceptor (R00798, EC 1.7.99.-). Catalysed by assimilatory nitrate reductase catalytic subunit: VV02_06075.
(2) Nitrite <=> Ammonia. Ammonia + 3 NAD+ + 2 H2O <=> Nitrite + 3 NADH + 3 H+ (R00787, EC 1.7.1.15). Catalysed by nitrite reductase (NADH) large subunit: VV02_06085; nitrite reductase (NADH) small subunit: VV02_06090.

Reaction sequence 82:
(1) Starch <=> D-Glucose 1-phosphate. Starch + Orthophosphate <=> Amylose + D-Glucose 1-phosphate (R02111, EC 2.4.1.1). Catalysed by glycogen phosphorylase: VV02_19250; 4-alpha-glucanotransferase: VV02_18610.
(2) D-Glucose 1-phosphate <=> D-Glucose 6-phosphate (R08639, EC 5.4.2.2). Catalysed by phosphoglucomutase: VV02_19270.

Reaction sequence 83 (genes listed for only part of it):
(1) Sedoheptulose 7-phosphate <=> D-glycero-alpha-D-manno-Heptose 7-phosphate (R09769, EC 5.3.1.28). Catalysed by D-sedoheptulose 7-phosphate isomerase: VV02_14420.
(2) D-glycero-alpha-D-manno-Heptose 7-phosphate <=> D-glycero-alpha-D-manno-Heptose 1,7-bisphosphate. D-glycero-alpha-D-manno-Heptose 7-phosphate + ATP <=> D-glycero-alpha-D-manno-Heptose 1,7-bisphosphate + ADP (R09770, EC 2.7.1.168). Catalysed by D-glycero-alpha-D-manno-heptose-7-phosphate kinase: VV02_14415.
(3) D-glycero-alpha-D-manno-Heptose 1,7-bisphosphate <=> D-glycero-alpha-D-manno-Heptose 1-phosphate. Reaction R09771. No gene is listed for this step.
(4) D-glycero-alpha-D-manno-Heptose 1-phosphate <=> GDP-D-glycero-alpha-D-manno-heptose. Reaction R09772. No gene is listed for this step.

Reaction sequence 84 (genes listed for only part of it):
(1) UDP-glucose <=> UDP-glucuronate. UDP-glucose + H2O + 2 NAD+ <=> UDP-glucuronate + 2 NADH + 2 H+ (R00286, EC 1.1.1.22). Catalysed by UDPglucose 6-dehydrogenase: VV02_02775.
(2) UDP-glucuronate <=> UDP-D-xylose. UDP-glucuronate <=> UDP-D-xylose + CO2 (R01384, EC 4.1.1.35). Catalysed by UDP-glucuronate decarboxylase: VV02_01875.
(3) UDP-D-xylose <=> UDP-L-arabinose. Reaction R01473. No gene is listed for this step.

Further reactions:
  Acetoacetyl-[acp] <=> (3R)-3-Hydroxybutanoyl-[acyl-carrier protein]. (3R)-3-Hydroxybutanoyl-[acyl-carrier protein] + NADP+ <=> Acetoacetyl-[acp] + NADPH + H+ (R04533, EC 1.1.1.100). Catalysed by 3-oxoacyl-[acyl-carrier protein] reductase: VV02_10610, VV02_14750, fabG (VV02_21640), VV02_21760.
  Butyryl-[acp] + Malonyl-[acyl-carrier protein] <=> 3-Oxohexanoyl-[acp]. Butyryl-[acp] + Malonyl-[acyl-carrier protein] <=> 3-Oxohexanoyl-[acp] + CO2 + Acyl-carrier protein (R04952, EC 2.3.1.179). Catalysed by 3-oxoacyl-[acyl-carrier-protein] synthase II: VV02_13290.
  3-Oxohexanoyl-[acp] <=> (3R)-3-Hydroxyhexanoyl-[acyl-carrier protein]. (3R)-3-Hydroxyhexanoyl-[acyl-carrier protein] + NADP+ <=> 3-Oxohexanoyl-[acp] + NADPH + H+ (R04953, EC 1.1.1.100). Catalysed by 3-oxoacyl-[acyl-carrier protein] reductase: VV02_10610, VV02_14750, fabG, VV02_21760.
  Hexanoyl-[acp] + Malonyl-[acyl-carrier protein] <=> 3-Oxooctanoyl-[acp]. Hexanoyl-[acp] + Malonyl-[acyl-carrier protein] <=> 3-Oxooctanoyl-[acp] + CO2 + Acyl-carrier protein (R04957, EC 2.3.1.179). Catalysed by 3-oxoacyl-[acyl-carrier-protein] synthase II: VV02_13290.
  3-Oxooctanoyl-[acp] <=> (3R)-3-Hydroxyoctanoyl-[acyl-carrier protein]. (3R)-3-Hydroxyoctanoyl-[acyl-carrier protein] + NADP+ <=> 3-Oxooctanoyl-[acp] + NADPH + H+ (R04536, EC 1.1.1.100). Catalysed by 3-oxoacyl-[acyl-carrier protein] reductase: VV02_10610, VV02_14750, fabG, VV02_21760.
  Octanoyl-[acp] + Malonyl-[acyl-carrier protein] <=> 3-Oxodecanoyl-[acp]. Octanoyl-[acp] + Malonyl-[acyl-carrier protein] <=> 3-Oxodecanoyl-[acp] + CO2 + Acyl-carrier protein (R04960, EC 2.3.1.179). Catalysed by 3-oxoacyl-[acyl-carrier-protein] synthase II: VV02_13290.
  3-Oxodecanoyl-[acp] <=> (3R)-3-Hydroxydecanoyl-[acyl-carrier protein]. (3R)-3-Hydroxydecanoyl-[acyl-carrier protein] + NADP+ <=> 3-Oxodecanoyl-[acp] + NADPH (R04534, EC 1.1.1.100). Catalysed by 3-oxoacyl-[acyl-carrier protein] reductase: VV02_10610, VV02_14750, fabG, VV02_21760.
  Decanoyl-[acp] + Malonyl-[acyl-carrier protein] <=> 3-Oxododecanoyl-[acp]. Decanoyl-[acp] + Malonyl-[acyl-carrier protein] <=> 3-Oxododecanoyl-[acp] + CO2 + Acyl-carrier protein (R04963, EC 2.3.1.179). Catalysed by 3-oxoacyl-[acyl-carrier-protein] synthase II: VV02_13290.
  3-Oxododecanoyl-[acp] <=> (3R)-3-Hydroxydodecanoyl-[acyl-carrier protein]. (3R)-3-Hydroxydodecanoyl-[acyl-carrier protein] + NADP+ <=> 3-Oxododecanoyl-[acp] + NADPH + H+ (R04964, EC 1.1.1.100). Catalysed by 3-oxoacyl-[acyl-carrier protein] reductase: VV02_10610, VV02_14750, fabG, VV02_21760.
  Dodecanoyl-[acyl-carrier protein] + Malonyl-[acyl-carrier protein] <=> 3-Oxotetradecanoyl-[acp]. Dodecanoyl-[acyl-carrier protein] + Malonyl-[acyl-carrier protein] <=> 3-Oxotetradecanoyl-[acp] + CO2 + Acyl-carrier protein (R04726, EC 2.3.1.179). Catalysed by 3-oxoacyl-[acyl-carrier-protein] synthase II: VV02_13290.

The pathway described above: Metabolic pathways - Luteipulveratus mongoliensis
KEGG pathway lmoi01100
